fatty acid biosynthesis initiation (type II) in an organism or community that the file does not name
Subsystem of Core_model_1_0_0_alpha (Subasree514/Flux_Simulations), a genome-scale metabolic model of an organism or community that the file does not name. It holds 3 reactions.

- H2CO3 + ATP + ACETYL-COA → H+ + MALONYL-COA + ADP + Pi in the plastid. ACETYL-COA-CARBOXYLTRANSFER-RXN:Acetyl-CoA carboxylase (EC 6.4.1.2), no gene assigned.
- MALONYL-COA + ACP + H+ → CO-A + MALONYL_ACP in the plastid. MALONYL-COA-ACP-TRANSACYL-RXN:[Acyl-carrier protein] S-malonyltransferase (EC 2.3.1.39), no gene assigned.
- MALONYL_ACP + ACETYL-COA → Acetoacetyl_ACPs + CARBON-DIOXIDE + CO-A in the plastid. 2.3.1.180-RXN:Beta-ketoacyl-acyl-carrier-protein synthase III, no gene assigned.